Nitrogen metabolism - Burkholderia cepacia GG4
KEGG pathway bct00910
Organism: Burkholderia cepacia GG4 (Prokaryotes > Bacteria > Betaproteobacteria > Burkholderia)
Genes are placed on KEGG's reference pathway by orthology. The organism may not use every step.
Class: Metabolism > Energy metabolism

Assimilatory nitrate reduction, nitrate => ammonia (module M00531, complete in this genome)
1) Nitrate <=> Nitrite. Nitrite + Acceptor + H2O <=> Nitrate + Reduced acceptor (R00798, EC 1.7.99.-). Catalysed by assimilatory nitrate reductase catalytic subunit: GEM_5362.
2) Nitrite => Ammonia. Ammonia + 3 NAD+ + 2 H2O <=> Nitrite + 3 NADH + 3 H+ (R00787, EC 1.7.1.15, 1.7.1.4). Catalysed by nitrite reductase (NADH) large subunit: GEM_3952; nitrite reductase (NADH) small subunit: GEM_3953; nitrite reductase [NAD(P)H] small subunit: GEM_5361; nitrite reductase [NAD(P)H] large subunit: GEM_5360. Alternatively: Ammonia + 3 NADP+ + 2 H2O <=> Nitrite + 3 NADPH + 3 H+ (R00789, EC 1.7.1.4). Catalysed by nitrite reductase [NAD(P)H] small subunit: GEM_5361; nitrite reductase [NAD(P)H] large subunit: GEM_5360.

Further reactions
* Ammonia => L-Glutamine. ATP + L-Glutamate + Ammonia <=> ADP + Orthophosphate + L-Glutamine (R00253, EC 6.3.1.2). Catalysed by glutamine synthetase: GEM_0450, GEM_1258, GEM_1279, GEM_3563.
* L-Glutamate <=> Ammonia. L-Glutamate + NAD+ + H2O <=> 2-Oxoglutarate + Ammonia + NADH + H+ (R00243, EC 1.4.1.2, 1.4.1.3). Catalysed by glutamate dehydrogenase (NAD(P)+): GEM_2853; glutamate dehydrogenase: GEM_3792.
* L-Glutamate <=> Ammonia. L-Glutamate + NADP+ + H2O <=> 2-Oxoglutarate + Ammonia + NADPH + H+ (R00248, EC 1.4.1.13, 1.4.1.3). Catalysed by glutamate dehydrogenase (NAD(P)+): GEM_2853; glutamate synthase (NADPH) large chain: GEM_3119; glutamate synthase (NADPH) small chain: GEM_3118.
* L-Glutamine => L-Glutamate. 2 L-Glutamate + NADP+ <=> L-Glutamine + 2-Oxoglutarate + NADPH + H+ (R00114, EC 1.4.1.13). Catalysed by glutamate synthase (NADPH) large chain: GEM_3119; glutamate synthase (NADPH) small chain: GEM_3118.
* CO2 => HCO3-. HCO3- + H+ <=> CO2 + H2O (R10092, EC 4.2.1.1). Catalysed by carbonic anhydrase: GEM_0510, GEM_1153, GEM_5320; carbonic anhydrase: GEM_1325.
* HCO3- + Cyanate => Carbamate. Cyanate + H+ + HCO3- <=> CO2 + Carbamate (R03546, EC 4.2.1.104). Catalysed by cyanate lyase: GEM_5319.
* Hydroxylamine => Ammonia. Ammonia + NAD+ + H2O <=> Hydroxylamine + NADH + H+ (R00143, EC 1.7.99.1). Catalysed by hydroxylamine reductase: GEM_3779.
* 2-Nitropropane => Nitrite. Ethylnitronate + Oxygen + Reduced FMN <=> Acetaldehyde + Nitrite + FMN + H2O (R00025, EC 1.13.12.16). Catalysed by nitronate monooxygenase: GEM_0186, GEM_0475, GEM_1659, GEM_1709, GEM_3529.
* Nitrile => Ammonia. Nitrile + 2 H2O <=> Carboxylate + Ammonia (R00540, EC 3.5.5.1). Catalysed by nitrilase: GEM_2822.

Other genes on the map
* GEM_3951: major facilitator transporter [K02575]
* GEM_5359: nitrate transporter [K02575]

Modules complete in this genome
* Assimilatory nitrate reduction, nitrate => ammonia (M00531)
